D-fructuronate degradation in an organism or community that the file does not name
Subsystem of Generated by homology with MetaCyc database (JunGeng/Microbiota-D3), a genome-scale metabolic model of an organism or community that the file does not name. It holds 3 reactions and 5 genes.

1. D-mannonate dehydratase (MANNONDEHYDRAT-RXN), EC 4.2.1.8
   D-mannonate => 2-dehydro-3-deoxy-D-gluconate + H2O  (system)
   Genes: WP_008118690.1

2. 2-keto-3-deoxygluconate kinase;2-dehydro-3-deoxygluconokinase;2-keto-3-deoxy-gluconate kinase;2-dehydro-3-deoxy-D-gluconate kinase;2-dehydro-3-deoxygluconate kinase (DEOXYGLUCONOKIN-RXN), EC 2.7.1.178, 2.7.1.45
   2-dehydro-3-deoxy-D-gluconate + ATP => 2-dehydro-3-deoxy-D-gluconate 6-phosphate + ADP + H+  (system)
   Genes: WP_008117049.1 or WP_008119494.1 or WP_008121163.1

3. 2-dehydro-3-deoxy-D-gluconate-6-phosphate aldolase;2-keto-3-deoxygluconate 6-phosphate aldolase;2-dehydro-3-deoxy-phosphogluconate aldolase;2-dehydro-3-deoxy-D-gluconate-6-phosphate D-glyceraldehyde-3-phosphate-lyase (pyruvate-forming) (KDPGALDOL-RXN), EC 4.1.2.55, 4.1.2.14
   2-dehydro-3-deoxy-D-gluconate 6-phosphate => D-glyceraldehyde 3-phosphate + pyruvate  (system)
   Genes: WP_008119493.1

Genes: WP_008119493.1, WP_008117049.1, WP_008119494.1, WP_008121163.1, WP_008118690.1